AGORA2 Clostridium bartlettii DSM 16795: Purine synthesis
Organism: Clostridium bartlettii DSM 16795
11 reactions and 10 genes.

reaction | equation | compartment | EC | gene rule | PMID
adenylsuccinate lyase | N6-(1,2-Dicarboxyethyl)-AMP <-> AMP + Fumarate | cytosol | 4.3.2.2 | 445973.7.peg.2019 | -
adenylosuccinate lyase | (S)-2-[5-Amino-1-(5-phospho-D-ribosyl)imidazole-4-carboxamido]succinate <-> 5-Amino-1-(5-Phospho-D-ribosyl)imidazole-4-carboxamide + Fumarate | cytosol | 4.3.2.2 | 445973.7.peg.2019 | -
Phosphoribosylaminoimidazolecarboxamide Formyltransferase | 10-Formyltetrahydrofolate + 5-Amino-1-(5-Phospho-D-ribosyl)imidazole-4-carboxamide <-> 5-Formamido-1-(5-phospho-D-ribosyl)imidazole-4-carboxamide + 5,6,7,8-Tetrahydrofolate | cytosol | 2.1.2.3 | 445973.7.131_12.peg | -
IMP Cyclohydrolase | H2O + IMP <-> 5-Formamido-1-(5-phospho-D-ribosyl)imidazole-4-carboxamide | cytosol | 2.1.2.3, 3.5.4.10 | 445973.7.130.peg | -
Glutamine Phosphoribosyldiphosphate Amidotransferase | L-glutamine + H2O + 5-Phospho-alpha-D-ribose 1-diphosphate -> L-glutamate + Diphosphate + 5-Phospho-beta-D-ribosylamine | cytosol | 2.4.2.14 | 445973.7.552.peg | -
phosphoribosylglycinamide synthetase | ATP + Glycine + 5-Phospho-beta-D-ribosylamine -> ADP + N1-(5-Phospho-D-ribosyl)glycinamide + H+ + phosphate | cytosol | 6.3.4.13 | 445973.7.549.peg | -
phosphoribosylglycinamide formyltransferase, irreversible | 10-Formyltetrahydrofolate + N1-(5-Phospho-D-ribosyl)glycinamide -> N2-Formyl-N1-(5-phospho-D-ribosyl)glycinamide + H+ + 5,6,7,8-Tetrahydrofolate | cytosol | 2.1.2.2 | 445973.7.550_3.peg | -
Phosphoribosylformylglycinamidine Synthase | ATP + N2-Formyl-N1-(5-phospho-D-ribosyl)glycinamide + L-glutamine + H2O -> ADP + 2-(Formamido)-N1-(5-phospho-D-ribosyl)acetamidine + L-glutamate + H+ + phosphate | cytosol | 6.3.5.3 | 445973.7.548_5_6.peg or 445973.7.548_5_6.peg | -
phosphoribosylaminoimidazole synthase | ATP + 2-(Formamido)-N1-(5-phospho-D-ribosyl)acetamidine -> ADP + 5-amino-1-(5-phospho-D-ribosyl)imidazole + 2 H+ + phosphate | cytosol | 6.3.3.1 | 445973.7.551_8.peg | -
Phosphoribosylaminoimidazole carboxylase | 5-amino-1-(5-phospho-D-ribosyl)imidazole + ATP + Bicarbonate -> 5-amino-1-(5-phospho-D-ribosyl)imidazole-4-carboxylate + ADP + H+ + phosphate | cytosol | 4.1.1.21 | 445973.7.554_22.peg | -
phosphoribosylaminoimidazolesuccinocarboxamide synthase | 5-amino-1-(5-phospho-D-ribosyl)imidazole-4-carboxylate + L-aspartate + ATP -> (S)-2-[5-Amino-1-(5-phospho-D-ribosyl)imidazole-4-carboxamido]succinate + ADP + H+ + phosphate | cytosol | 6.3.2.6 | 445973.7.553_10.peg | -

Genes: 445973.7.peg.2019, 445973.7.131_12.peg, 445973.7.554_22.peg, 445973.7.550_3.peg, 445973.7.552.peg, 445973.7.130.peg, 445973.7.549.peg, 445973.7.551_8.peg, 445973.7.553_10.peg, 445973.7.548_5_6.peg